Pathway: Microbial metabolism in diverse environments - Klebsiella pneumoniae 32192 (part 3 of 3)
KEGG pathway kpne01120
Organism: Klebsiella pneumoniae 32192 (Prokaryotes > Bacteria > Enterobacteria > Klebsiella)
Genes are placed on KEGG's reference pathway by orthology. The organism may not use every step.

[Further reactions]
UDP-glucose <=> UDP-glucuronate. UDP-glucose + H2O + 2 NAD+ <=> UDP-glucuronate + 2 NADH + 2 H+ (R00286, EC 1.1.1.22). Catalysed by UDPglucose 6-dehydrogenase: KU54_008630.
4-Carboxy-4-hydroxy-2-oxoadipate <=> Pyruvate + Oxaloacetate. 4-Carboxy-4-hydroxy-2-oxoadipate <=> Oxaloacetate + Pyruvate (R00350, EC 4.1.3.17). Catalysed by 4-hydroxy-4-methyl-2-oxoglutarate aldolase: KU54_000295.
O-Phospho-L-serine <=> L-Serine. O-Phospho-L-serine + H2O <=> L-Serine + Orthophosphate (R00582, EC 3.1.3.3). Catalysed by phosphoserine phosphatase: serB (KU54_023005).
(R)-Lactate <=> Pyruvate. (R)-Lactate + NAD+ <=> Pyruvate + NADH + H+ (R00704, EC 1.1.1.28). Catalysed by D-lactate dehydrogenase (quinone): KU54_008240; D-lactate dehydrogenase: KU54_014400.
Ethanol <=> Acetaldehyde. Ethanol + NADP+ <=> Acetaldehyde + NADPH + H+ (R00746, EC 1.1.1.2). Catalysed by alcohol/geraniol dehydrogenase (NADP+): KU54_023835; alcohol dehydrogenase (NADP+): KU54_000435.
Ethanol <=> Acetaldehyde. Ethanol + NAD+ <=> Acetaldehyde + NADH + H+ (R00754, EC 1.1.1.1). Catalysed by alcohol dehydrogenase: KU54_026485; S-(hydroxymethyl)glutathione dehydrogenase / alcohol dehydrogenase: KU54_011680; alcohol dehydrogenase: KU54_007095; acetaldehyde dehydrogenase / alcohol dehydrogenase: KU54_010380; alcohol dehydrogenase, propanol-preferring: adhP (KU54_012195).
D-Fructose 1-phosphate <=> Glycerone phosphate. D-Fructose 1-phosphate <=> Glycerone phosphate + D-Glyceraldehyde (R02568, EC 4.1.2.13). Catalysed by fructose-bisphosphate aldolase, class II: KU54_004320, KU54_021030, KU54_026540; fructose-bisphosphate aldolase, class I: KU54_008350.
D-Glucose 1-phosphate <=> alpha-D-Glucose. D-Glucose 1-phosphate + H2O <=> alpha-D-Glucose + Orthophosphate (R00947, EC 3.1.3.10). Catalysed by glucose-1-phosphatase: KU54_016630; glucose-1-phosphatase: KU54_026625.
alpha-D-Glucose <=> beta-D-Glucose (R01602, EC 5.1.3.3). Catalysed by aldose 1-epimerase: galM (KU54_018435).
beta-D-Glucose <=> beta-D-Glucose 6-phosphate. ATP + beta-D-Glucose <=> ADP + beta-D-Glucose 6-phosphate (R01600, EC 2.7.1.2). Catalysed by glucokinase: glk (KU54_007360).
alpha-D-Glucose <=> alpha-D-Glucose 6-phosphate. ATP + alpha-D-Glucose <=> ADP + alpha-D-Glucose 6-phosphate (R01786, EC 2.7.1.2). Catalysed by glucokinase: glk.
D-Glucose 1-phosphate <=> alpha-D-Glucose 6-phosphate (R00959, EC 5.4.2.2). Catalysed by phosphoglucomutase: KU54_018705.
Butanal <=> Butanoyl-CoA. Butanal + CoA + NAD+ <=> Butanoyl-CoA + NADH + H+ (R01172, EC 1.2.1.10). Catalysed by acetaldehyde dehydrogenase / alcohol dehydrogenase: KU54_010380; acetaldehyde dehydrogenase: KU54_010835.
myo-Inositol <=> 2,4,6/3,5-Pentahydroxycyclohexanone. myo-Inositol + NAD+ <=> 2,4,6/3,5-Pentahydroxycyclohexanone + NADH + H+ (R01183, EC 1.1.1.18). Catalysed by myo-inositol 2-dehydrogenase / D-chiro-inositol 1-dehydrogenase: KU54_019860, KU54_023875.
2,4,6/3,5-Pentahydroxycyclohexanone <=> 3D-3,5/4-Trihydroxycyclohexane-1,2-dione. 2,4,6/3,5-Pentahydroxycyclohexanone <=> 3D-3,5/4-Trihydroxycyclohexane-1,2-dione + H2O (R02782, EC 4.2.1.44). Catalysed by inosose dehydratase: KU54_012505, KU54_019875, KU54_023865.
3D-3,5/4-Trihydroxycyclohexane-1,2-dione <=> 5-Deoxy-D-glucuronate. 3D-3,5/4-Trihydroxycyclohexane-1,2-dione + H2O <=> 5-Deoxy-D-glucuronate (R08603, EC 3.7.1.22). Catalysed by 3D-(3,5/4)-trihydroxycyclohexane-1,2-dione acylhydrolase (decyclizing): KU54_023880.
5-Deoxy-D-glucuronate <=> 2-Deoxy-5-keto-D-gluconic acid (R08503, EC 5.3.1.30). Catalysed by 5-deoxy-glucuronate isomerase: KU54_023910.
2-Deoxy-5-keto-D-gluconic acid <=> 2-Deoxy-5-keto-D-gluconic acid 6-phosphate. 2-Deoxy-5-keto-D-gluconic acid + ATP <=> 2-Deoxy-5-keto-D-gluconic acid 6-phosphate + ADP (R05661, EC 2.7.1.92). Catalysed by 5-dehydro-2-deoxygluconokinase: KU54_023890.
Benzoyl phosphate <=> Benzoate. Benzoyl phosphate + H2O <=> Benzoate + Orthophosphate (R01421, EC 3.6.1.7). Catalysed by acylphosphatase: KU54_017010.
D-Glucuronate <=> D-Fructuronate (R01482, EC 5.3.1.12). Catalysed by glucuronate isomerase: KU54_003145.
Pyridoxine <=> Pyridoxal. Pyridoxine + NADP+ <=> Pyridoxal + NADPH + H+ (R01708, EC 1.1.1.65). Catalysed by pyridoxine 4-dehydrogenase: KU54_004745.
Pyridoxamine <=> Pyridoxal. Pyridoxamine + H2O + Oxygen <=> Pyridoxal + Ammonia + Hydrogen peroxide (R01710, EC 1.4.3.5). Catalysed by pyridoxamine 5'-phosphate oxidase: KU54_011560.
Pyridoxine <=> Pyridoxal. Pyridoxine + Oxygen <=> Pyridoxal + Hydrogen peroxide (R01711, EC 1.4.3.5). Catalysed by pyridoxamine 5'-phosphate oxidase: KU54_011560.
L-Homoserine <=> O-Phospho-L-homoserine. ATP + L-Homoserine <=> ADP + O-Phospho-L-homoserine (R01771, EC 2.7.1.39). Catalysed by homoserine kinase: KU54_022920.
O-Phospho-L-homoserine <=> L-Threonine. O-Phospho-L-homoserine + H2O <=> L-Threonine + Orthophosphate (R01466, EC 4.2.3.1). Catalysed by threonine synthase: KU54_022915.
L-Threonine <=> Glycine. L-Threonine <=> Glycine + Acetaldehyde (R00751, EC 4.1.2.48). Catalysed by threonine aldolase: KU54_017480.
L-Homoserine <=> L-Aspartate 4-semialdehyde. L-Homoserine + NAD+ <=> L-Aspartate 4-semialdehyde + NADH + H+ (R01773, EC 1.1.1.3). Catalysed by bifunctional aspartokinase / homoserine dehydrogenase 1: thrA; bifunctional aspartokinase / homoserine dehydrogenase 2: metL.
L-Homoserine <=> L-Aspartate 4-semialdehyde. L-Homoserine + NADP+ <=> L-Aspartate 4-semialdehyde + NADPH + H+ (R01775, EC 1.1.1.3). Catalysed by bifunctional aspartokinase / homoserine dehydrogenase 1: thrA; bifunctional aspartokinase / homoserine dehydrogenase 2: metL.
L-Homoserine <=> O-Succinyl-L-homoserine. Succinyl-CoA + L-Homoserine <=> CoA + O-Succinyl-L-homoserine (R01777, EC 2.3.1.46). Catalysed by homoserine O-succinyltransferase/O-acetyltransferase: KU54_025445.
Pectin <=> Pectate. Pectin + n H2O <=> n Methanol + Pectate (R02362, EC 3.1.1.11). Catalysed by pectinesterase: KU54_018315.
4-(4-Deoxy-alpha-D-gluc-4-enuronosyl)-D-galacturonate <=> 5-Dehydro-4-deoxy-D-glucuronate. 4-(4-Deoxy-alpha-D-gluc-4-enuronosyl)-D-galacturonate <=> 2 5-Dehydro-4-deoxy-D-glucuronate (R04382, EC 4.2.2.6). Catalysed by oligogalacturonide lyase: KU54_004775.
L-Rhamnose <=> L-Rhamnulose (R02437, EC 5.3.1.14). Catalysed by L-rhamnose isomerase: KU54_026455.
L-Rhamnulose <=> L-Rhamnulose 1-phosphate. ATP + L-Rhamnulose <=> ADP + L-Rhamnulose 1-phosphate (R03014, EC 2.7.1.5). Catalysed by rhamnulokinase: KU54_026450.
L-Rhamnulose 1-phosphate <=> (S)-Lactaldehyde + Glycerone phosphate. L-Rhamnulose 1-phosphate <=> Glycerone phosphate + (S)-Lactaldehyde (R02263, EC 4.1.2.19). Catalysed by rhamnulose-1-phosphate aldolase: KU54_026460.
(S)-Lactaldehyde <=> (S)-Lactate. (S)-Lactaldehyde + NAD+ + H2O <=> (S)-Lactate + NADH + H+ (R01446, EC 1.2.1.22). Catalysed by lactaldehyde dehydrogenase / glycolaldehyde dehydrogenase: KU54_014175.
(S)-Lactate <=> Pyruvate. (S)-Lactate + NAD+ <=> Pyruvate + NADH + H+ (R00703, EC 1.1.1.27). Catalysed by L-lactate dehydrogenase: ldh (KU54_013415).
2-Dehydro-3-deoxy-L-rhamnonate <=> (S)-Lactaldehyde. 2-Dehydro-3-deoxy-L-rhamnonate <=> (S)-Lactaldehyde + Pyruvate (R02261, EC 4.1.2.53). Catalysed by 2-dehydro-3-deoxy-L-rhamnonate aldolase: KU54_007825.
D-Mannonate <=> D-Fructuronate. D-Mannonate + NAD+ <=> D-Fructuronate + NADH + H+ (R02454, EC 1.1.1.57). Catalysed by fructuronate reductase: KU54_013720.
4-Hydroxyphenylacetate <=> 3,4-Dihydroxyphenylacetate. 4-Hydroxyphenylacetate + Oxygen + NADH + H+ <=> 3,4-Dihydroxyphenylacetate + NAD+ + H2O (R02698, EC 1.14.14.9). Catalysed by 4-hydroxyphenylacetate 3-monooxygenase: KU54_023370; flavin reductase (NADH): hpaC (KU54_023375).
N-Succinyl-LL-2,6-diaminoheptanedioate <=> LL-2,6-Diaminoheptanedioate. N-Succinyl-LL-2,6-diaminoheptanedioate + H2O <=> Succinate + LL-2,6-Diaminoheptanedioate (R02734, EC 3.5.1.18). Catalysed by succinyl-diaminopimelate desuccinylase: KU54_007005, KU54_012860.
LL-2,6-Diaminoheptanedioate <=> meso-2,6-Diaminoheptanedioate (R02735, EC 5.1.1.7). Catalysed by diaminopimelate epimerase: dapF (KU54_026000).
meso-2,6-Diaminoheptanedioate <=> L-Lysine. meso-2,6-Diaminoheptanedioate <=> L-Lysine + CO2 (R00451, EC 4.1.1.20). Catalysed by diaminopimelate decarboxylase: KU54_004855.
L-Fucose <=> L-Fuculose (R03163, EC 5.3.1.25, 5.3.1.3). Catalysed by L-fucose/D-arabinose isomerase: fucI (KU54_005290).
L-Fuculose <=> L-Fuculose 1-phosphate. ATP + L-Fuculose <=> ADP + L-Fuculose 1-phosphate (R03241, EC 2.7.1.51). Catalysed by L-fuculokinase: KU54_005285.
L-Fuculose 1-phosphate <=> (S)-Lactaldehyde + Glycerone phosphate. L-Fuculose 1-phosphate <=> Glycerone phosphate + (S)-Lactaldehyde (R02262, EC 4.1.2.17). Catalysed by L-fuculose-phosphate aldolase: KU54_005305.
D-Fructose <=> D-Fructose 1-phosphate. Protein N(pi)-phospho-L-histidine + D-Fructose <=> Protein histidine + D-Fructose 1-phosphate (R03232, EC 2.7.1.202). Catalysed by fructose PTS system EIIA component: KU54_012810; fructose PTS system EIIB component: KU54_012820; fructose PTS system EIIBC or EIIC component: KU54_003000, KU54_008095, KU54_012825.
2-Carboxy-2,5-dihydro-5-oxofuran-2-acetate <=> 3-Carboxy-cis,cis-muconate (R03307, EC 5.5.1.2). Catalysed by 3-carboxy-cis,cis-muconate cycloisomerase: KU54_013955.
2-Carboxy-2,5-dihydro-5-oxofuran-2-acetate <=> 2-Oxo-2,3-dihydrofuran-5-acetate. 2-Carboxy-2,5-dihydro-5-oxofuran-2-acetate <=> 2-Oxo-2,3-dihydrofuran-5-acetate + CO2 (R03470, EC 4.1.1.44). Catalysed by 4-carboxymuconolactone decarboxylase: KU54_004530, KU54_013345, KU54_013945, KU54_026325.
D-Allulose 6-phosphate <=> D-Fructose 6-phosphate (R09031, EC 5.1.3.-). Catalysed by D-allulose-6-phosphate 3-epimerase: KU54_012805, KU54_013045.
Geraniol <=> Geranial. Geraniol + NADP+ <=> Geranial + NADPH + H+ (R03581, EC 1.1.1.183). Catalysed by alcohol/geraniol dehydrogenase (NADP+): KU54_023835.
7-Methyl-3-oxo-6-octenoyl-CoA <=> 5-Methylhex-4-enoyl-CoA + Acetyl-CoA. 7-Methyl-3-oxo-6-octenoyl-CoA + CoA <=> 5-Methylhex-4-enoyl-CoA + Acetyl-CoA (R08091, EC 2.3.1.16). Catalysed by acetyl-CoA acyltransferase: fadI, fadA.
(2E)-5-Methylhexa-2,4-dienoyl-CoA <=> 3-Hydroxy-5-methylhex-4-enoyl-CoA. (2E)-5-Methylhexa-2,4-dienoyl-CoA + H2O <=> 3-Hydroxy-5-methylhex-4-enoyl-CoA (R08093, EC 4.2.1.17). Catalysed by enoyl-CoA hydratase: KU54_014320; 3-hydroxyacyl-CoA dehydrogenase / enoyl-CoA hydratase / 3-hydroxybutyryl-CoA epimerase: fadJ; 3-hydroxyacyl-CoA dehydrogenase / enoyl-CoA hydratase / 3-hydroxybutyryl-CoA epimerase / enoyl-CoA isomerase: fadB.
3-Hydroxy-5-methylhex-4-enoyl-CoA <=> 5-Methyl-3-oxo-4-hexenoyl-CoA. 3-Hydroxy-5-methylhex-4-enoyl-CoA + NAD+ <=> 5-Methyl-3-oxo-4-hexenoyl-CoA + NADH + H+ (R08094, EC 1.1.1.35). Catalysed by 3-hydroxyacyl-CoA dehydrogenase / enoyl-CoA hydratase / 3-hydroxybutyryl-CoA epimerase: fadJ; 3-hydroxyacyl-CoA dehydrogenase / enoyl-CoA hydratase / 3-hydroxybutyryl-CoA epimerase / enoyl-CoA isomerase: fadB.
5-Methyl-3-oxo-4-hexenoyl-CoA <=> 3-Methylcrotonyl-CoA. 5-Methyl-3-oxo-4-hexenoyl-CoA + CoA <=> 3-Methylcrotonyl-CoA + Acetyl-CoA (R08095, EC 2.3.1.16). Catalysed by acetyl-CoA acyltransferase: fadI, fadA.
2-Aminoethylphosphonate <=> Phosphonoacetaldehyde. 2-Aminoethylphosphonate + Pyruvate <=> Phosphonoacetaldehyde + L-Alanine (R04152, EC 2.6.1.37). Catalysed by 2-aminoethylphosphonate-pyruvate transaminase: KU54_000220.
O-Phospho-L-serine <=> 3-Phosphonooxypyruvate. O-Phospho-L-serine + 2-Oxoglutarate <=> 3-Phosphonooxypyruvate + L-Glutamate (R04173, EC 2.6.1.52). Catalysed by phosphoserine aminotransferase: KU54_017310.
2,3,4,5-Tetrahydrodipicolinate <=> (2S,4S)-4-Hydroxy-2,3,4,5-tetrahydrodipicolinate. 2,3,4,5-Tetrahydrodipicolinate + NAD+ + H2O <=> (2S,4S)-4-Hydroxy-2,3,4,5-tetrahydrodipicolinate + NADH + H+ (R04198, EC 1.17.1.8). Catalysed by 4-hydroxy-tetrahydrodipicolinate reductase: KU54_022735.
2,3,4,5-Tetrahydrodipicolinate <=> (2S,4S)-4-Hydroxy-2,3,4,5-tetrahydrodipicolinate. 2,3,4,5-Tetrahydrodipicolinate + NADP+ + H2O <=> (2S,4S)-4-Hydroxy-2,3,4,5-tetrahydrodipicolinate + NADPH + H+ (R04199, EC 1.17.1.8). Catalysed by 4-hydroxy-tetrahydrodipicolinate reductase: KU54_022735.
3-Chloro-cis,cis-muconate <=> Protoanemonin. 3-Chloro-cis,cis-muconate <=> Protoanemonin + Hydrochloric acid + CO2 (R05390, EC 5.5.1.1). Catalysed by muconate cycloisomerase: KU54_012085.
Protoanemonin <=> cis-Acetylacrylate. Protoanemonin + H2O <=> cis-Acetylacrylate (R05510, EC 3.1.1.45). Catalysed by carboxymethylenebutenolidase: KU54_003675, KU54_026095.
2,3,4,5-Tetrahydrodipicolinate <=> N-Succinyl-2-L-amino-6-oxoheptanedioate. Succinyl-CoA + 2,3,4,5-Tetrahydrodipicolinate + H2O <=> CoA + N-Succinyl-2-L-amino-6-oxoheptanedioate (R04365, EC 2.3.1.117). Catalysed by 2,3,4,5-tetrahydropyridine-2,6-dicarboxylate N-succinyltransferase: dapD (KU54_021950).
N-Succinyl-LL-2,6-diaminoheptanedioate <=> N-Succinyl-2-L-amino-6-oxoheptanedioate. N-Succinyl-LL-2,6-diaminoheptanedioate + 2-Oxoglutarate <=> N-Succinyl-2-L-amino-6-oxoheptanedioate + L-Glutamate (R04475, EC 2.6.1.17). Catalysed by acetylornithine/N-succinyldiaminopimelate aminotransferase: argD (KU54_001910).
(1E,3E)-4-Hydroxybuta-1,3-diene-1,2,4-tricarboxylate <=> (1E)-4-Oxobut-1-ene-1,2,4-tricarboxylate. (1E)-4-Oxobut-1-ene-1,2,4-tricarboxylate <=> (1E,3E)-4-Hydroxybuta-1,3-diene-1,2,4-tricarboxylate (R07839, EC 5.3.2.8). Catalysed by 4-oxalomesaconate tautomerase: KU54_000300.
cis-4-Carboxymethylenebut-2-en-4-olide <=> 2-Maleylacetate. cis-4-Carboxymethylenebut-2-en-4-olide + H2O <=> 2-Maleylacetate (R03893, EC 3.1.1.45). Catalysed by carboxymethylenebutenolidase: KU54_003675, KU54_026095.
4-Methylmuconolactone <=> 3-Methyl-cis,cis-hexadienedioate (R05300, EC 5.5.1.1). Catalysed by muconate cycloisomerase: KU54_012085.
trans-3-Chloro-2-propene-1-ol <=> trans-3-Chloroallyl aldehyde. trans-3-Chloro-2-propene-1-ol + NAD+ <=> trans-3-Chloroallyl aldehyde + NADH + H+ (R05233, EC 1.1.1.1). Catalysed by alcohol dehydrogenase: KU54_026485; S-(hydroxymethyl)glutathione dehydrogenase / alcohol dehydrogenase: KU54_011680; acetaldehyde dehydrogenase / alcohol dehydrogenase: KU54_010380; alcohol dehydrogenase, propanol-preferring: adhP.
cis-3-Chloro-2-propene-1-ol <=> cis-3-Chloroallyl aldehyde. cis-3-Chloro-2-propene-1-ol + NAD+ <=> cis-3-Chloroallyl aldehyde + NADH + H+ (R05234, EC 1.1.1.1). Catalysed by alcohol dehydrogenase: KU54_026485; S-(hydroxymethyl)glutathione dehydrogenase / alcohol dehydrogenase: KU54_011680; acetaldehyde dehydrogenase / alcohol dehydrogenase: KU54_010380; alcohol dehydrogenase, propanol-preferring: adhP.
Phenylacetaldehyde <=> Phenylacetic acid. Phenylacetaldehyde + NAD+ + H2O <=> Phenylacetic acid + NADH + H+ (R02536, EC 1.2.1.39). Catalysed by phenylacetaldehyde dehydrogenase: KU54_014370, KU54_019670.
Benzoylacetyl-CoA <=> Benzoyl-CoA. Benzoylacetyl-CoA + CoA <=> Benzoyl-CoA + Acetyl-CoA (R05506, EC 2.3.1.16). Catalysed by acetyl-CoA acyltransferase: fadI, fadA.
3-(2,3-Dihydroxyphenyl)propanoate <=> 2-Hydroxy-6-oxonona-2,4-diene-1,9-dioate. 3-(2,3-Dihydroxyphenyl)propanoate + Oxygen <=> 2-Hydroxy-6-oxonona-2,4-diene-1,9-dioate (R04376, EC 1.13.11.16). Catalysed by 2,3-dihydroxyphenylpropionate 1,2-dioxygenase: mhpB.
3-(3-Hydroxyphenyl)propanoic acid <=> 3-(2,3-Dihydroxyphenyl)propanoate. 3-(3-Hydroxyphenyl)propanoic acid + Oxygen + NADH + H+ <=> 3-(2,3-Dihydroxyphenyl)propanoate + H2O + NAD+ (R06786, EC 1.14.13.127). Catalysed by 3-(3-hydroxy-phenyl)propionate hydroxylase: mhpA.
Phenylpropanoate <=> cis-3-(Carboxy-ethyl)-3,5-cyclo-hexadiene-1,2-diol. Phenylpropanoate + Oxygen + NADH + H+ <=> cis-3-(Carboxy-ethyl)-3,5-cyclo-hexadiene-1,2-diol + NAD+ (R06782, EC 1.14.12.19). Catalysed by 3-phenylpropionate/trans-cinnamate dioxygenase ferredoxin reductase component: KU54_004255.
4-Chlorocatechol <=> 3-Chloro-cis,cis-muconate. 4-Chlorocatechol + Oxygen <=> 3-Chloro-cis,cis-muconate (R04258, EC 1.13.11.1). Catalysed by catechol 1,2-dioxygenase: KU54_012095.
Lactoyl-CoA <=> (S)-Lactate. Lactoyl-CoA + Acetate <=> (S)-Lactate + Acetyl-CoA (R05508, EC 2.8.3.1). Catalysed by propionate CoA-transferase: KU54_013070.
cis-2-Chloro-4-carboxymethylenebut-2-en-1,4-olide <=> 2-Chloromaleylacetate. cis-2-Chloro-4-carboxymethylenebut-2-en-1,4-olide + H2O <=> 2-Chloromaleylacetate (R05511, EC 3.1.1.45). Catalysed by carboxymethylenebutenolidase: KU54_003675, KU54_026095.
trans-4-Carboxymethylenebut-2-en-4-olide <=> 2-Maleylacetate. trans-4-Carboxymethylenebut-2-en-4-olide + H2O <=> 2-Maleylacetate (R06838, EC 3.1.1.45). Catalysed by carboxymethylenebutenolidase: KU54_003675, KU54_026095.
D-Mannonate <=> 2-Dehydro-3-deoxy-D-gluconate. D-Mannonate <=> 2-Dehydro-3-deoxy-D-gluconate + H2O (R05606, EC 4.2.1.8). Catalysed by mannonate dehydratase: KU54_002615, KU54_008060.
2,5-Dichloro-carboxymethylenebut-2-en-4-olide <=> 2,5-Dichloro-4-oxohex-2-enedioate. 2,5-Dichloro-carboxymethylenebut-2-en-4-olide + H2O <=> 2,5-Dichloro-4-oxohex-2-enedioate (R06835, EC 3.1.1.45). Catalysed by carboxymethylenebutenolidase: KU54_003675, KU54_026095.
1-Hydroxymethylnaphthalene <=> 1-Naphthaldehyde. 1-Hydroxymethylnaphthalene + NAD+ <=> 1-Naphthaldehyde + NADH + H+ (R06917, EC 1.1.1.1). Catalysed by alcohol dehydrogenase: KU54_026485; S-(hydroxymethyl)glutathione dehydrogenase / alcohol dehydrogenase: KU54_011680; acetaldehyde dehydrogenase / alcohol dehydrogenase: KU54_010380; alcohol dehydrogenase, propanol-preferring: adhP.
(2-Naphthyl)methanol <=> 2-Naphthaldehyde. (2-Naphthyl)methanol + NAD+ <=> 2-Naphthaldehyde + NADH + H+ (R06927, EC 1.1.1.1). Catalysed by alcohol dehydrogenase: KU54_026485; S-(hydroxymethyl)glutathione dehydrogenase / alcohol dehydrogenase: KU54_011680; acetaldehyde dehydrogenase / alcohol dehydrogenase: KU54_010380; alcohol dehydrogenase, propanol-preferring: adhP.
Trinitrotoluene <=> 4-Hydroxylamino-2,6-dinitrotoluene. Trinitrotoluene + 2 NADPH + 2 H+ <=> 4-Hydroxylamino-2,6-dinitrotoluene + 2 NADP+ + H2O (R08014, EC 1.-.-.-). Catalysed by nitroreductase / dihydropteridine reductase: KU54_019520; N-ethylmaleimide reductase: KU54_011495.
Trinitrotoluene <=> 4-Hydroxylamino-2,6-dinitrotoluene. Trinitrotoluene + 2 NADH + 2 H+ <=> 4-Hydroxylamino-2,6-dinitrotoluene + 2 NAD+ + H2O (R08017, EC 1.-.-.-). Catalysed by nitroreductase / dihydropteridine reductase: KU54_019520; N-ethylmaleimide reductase: KU54_011495.
Trinitrotoluene <=> 2-Hydroxylamino-4,6-dinitrotoluene. Trinitrotoluene + 2 NADH + 2 H+ <=> 2-Hydroxylamino-4,6-dinitrotoluene + 2 NAD+ + H2O (R08042, EC 1.-.-.-). Catalysed by nitroreductase / dihydropteridine reductase: KU54_019520; N-ethylmaleimide reductase: KU54_011495.
Nerol <=> cis-Citral. Nerol + NADP+ <=> cis-Citral + NADPH + H+ (R08083, EC 1.1.1.183). Catalysed by alcohol/geraniol dehydrogenase (NADP+): KU54_023835.
2-Fluorobenzoate <=> 2-Fluorocyclohexadiene-cis,cis-1,2-diol-1-carboxylate. 2-Fluorobenzoate + NADH + H+ + Oxygen <=> 2-Fluorocyclohexadiene-cis,cis-1,2-diol-1-carboxylate + NAD+ (R08100, EC 1.14.12.10). Catalysed by benzoate/toluate 1,2-dioxygenase subunit alpha: KU54_012100; benzoate/toluate 1,2-dioxygenase subunit beta: KU54_012105; benzoate/toluate 1,2-dioxygenase reductase component: KU54_012110.
2-Fluorobenzoate <=> 6-Fluorocyclohexadiene-cis,cis-1,2-diol-1-carboxylate. 2-Fluorobenzoate + NADH + H+ + Oxygen <=> 6-Fluorocyclohexadiene-cis,cis-1,2-diol-1-carboxylate + NAD+ (R08101, EC 1.14.12.10). Catalysed by benzoate/toluate 1,2-dioxygenase subunit alpha: KU54_012100; benzoate/toluate 1,2-dioxygenase subunit beta: KU54_012105; benzoate/toluate 1,2-dioxygenase reductase component: KU54_012110.
3-Fluorocatechol <=> 2-Fluoro-cis,cis-muconate. 3-Fluorocatechol + Oxygen <=> 2-Fluoro-cis,cis-muconate (R08114, EC 1.13.11.1). Catalysed by catechol 1,2-dioxygenase: KU54_012095.
5-Fluoromuconolactone <=> 2-Maleylacetate. 5-Fluoromuconolactone + H2O <=> 2-Maleylacetate + Hydrofluoric acid (R08120, EC 3.1.1.45). Catalysed by carboxymethylenebutenolidase: KU54_003675, KU54_026095.
4-Fluorocatechol <=> 3-Fluoro-cis,cis-muconate. 4-Fluorocatechol + Oxygen <=> 3-Fluoro-cis,cis-muconate (R08115, EC 1.13.11.1). Catalysed by catechol 1,2-dioxygenase: KU54_012095.
3-Fluoro-cis,cis-muconate <=> 4-Fluoromuconolactone (R08116, EC 5.5.1.1). Catalysed by muconate cycloisomerase: KU54_012085.
4-Fluoromuconolactone <=> 2-Maleylacetate. 4-Fluoromuconolactone + H2O <=> 2-Maleylacetate + Hydrofluoric acid (R08121, EC 3.1.1.45). Catalysed by carboxymethylenebutenolidase: KU54_003675, KU54_026095.
3-Fluorobenzoate <=> 3-Fluorocyclohexadiene-cis,cis-1,2-diol-1-carboxylate. 3-Fluorobenzoate + NADH + Oxygen + H+ <=> 3-Fluorocyclohexadiene-cis,cis-1,2-diol-1-carboxylate + NAD+ (R08108, EC 1.14.12.10). Catalysed by benzoate/toluate 1,2-dioxygenase subunit alpha: KU54_012100; benzoate/toluate 1,2-dioxygenase subunit beta: KU54_012105; benzoate/toluate 1,2-dioxygenase reductase component: KU54_012110.
3-Fluorocyclohexadiene-cis,cis-1,2-diol-1-carboxylate <=> 3-Fluorocatechol. 3-Fluorocyclohexadiene-cis,cis-1,2-diol-1-carboxylate + NAD+ <=> 3-Fluorocatechol + NADH + CO2 + H+ (R08111, EC 1.3.1.25). Catalysed by dihydroxycyclohexadiene carboxylate dehydrogenase: benD.
3-Fluorobenzoate <=> 5-Fluorocyclohexadiene-cis,cis-1,2-diol-1-carboxylate. 3-Fluorobenzoate + NADH + H+ + Oxygen <=> 5-Fluorocyclohexadiene-cis,cis-1,2-diol-1-carboxylate + NAD+ (R08109, EC 1.14.12.10). Catalysed by benzoate/toluate 1,2-dioxygenase subunit alpha: KU54_012100; benzoate/toluate 1,2-dioxygenase subunit beta: KU54_012105; benzoate/toluate 1,2-dioxygenase reductase component: KU54_012110.
5-Fluorocyclohexadiene-cis,cis-1,2-diol-1-carboxylate <=> 4-Fluorocatechol. 5-Fluorocyclohexadiene-cis,cis-1,2-diol-1-carboxylate + NAD+ <=> 4-Fluorocatechol + NADH + CO2 + H+ (R08112, EC 1.3.1.25). Catalysed by dihydroxycyclohexadiene carboxylate dehydrogenase: benD.
4-Fluorobenzoate <=> 4-Fluorocyclohexadiene-cis,cis-1,2-diol-1-carboxylate. 4-Fluorobenzoate + NADH + H+ + Oxygen <=> 4-Fluorocyclohexadiene-cis,cis-1,2-diol-1-carboxylate + NAD+ (R08110, EC 1.14.12.10). Catalysed by benzoate/toluate 1,2-dioxygenase subunit alpha: KU54_012100; benzoate/toluate 1,2-dioxygenase subunit beta: KU54_012105; benzoate/toluate 1,2-dioxygenase reductase component: KU54_012110.
4-Fluorocyclohexadiene-cis,cis-1,2-diol-1-carboxylate <=> 4-Fluorocatechol. 4-Fluorocyclohexadiene-cis,cis-1,2-diol-1-carboxylate + NAD+ <=> 4-Fluorocatechol + NADH + CO2 + H+ (R08113, EC 1.3.1.25). Catalysed by dihydroxycyclohexadiene carboxylate dehydrogenase: benD.
Tetrachlorocatechol <=> Tetrachloro-cis,cis-muconate. Tetrachlorocatechol + Oxygen <=> Tetrachloro-cis,cis-muconate (R09134, EC 1.13.11.1). Catalysed by catechol 1,2-dioxygenase: KU54_012095.
2,3,5-Trichlorodienelactone <=> 2,3,5-Trichloromaleylacetate. 2,3,5-Trichlorodienelactone + H2O <=> 2,3,5-Trichloromaleylacetate (R09136, EC 3.1.1.45). Catalysed by carboxymethylenebutenolidase: KU54_003675, KU54_026095.
3-Chloro-2-methyldienelactone <=> 3-Chloro-2-methylmaleylacetate. 3-Chloro-2-methyldienelactone + H2O <=> 3-Chloro-2-methylmaleylacetate (R09220, EC 3.1.1.45). Catalysed by carboxymethylenebutenolidase: KU54_003675, KU54_026095.
2-Chloro-5-methyl-cis-dienelactone <=> 2-Chloro-5-methylmaleylacetate. 2-Chloro-5-methyl-cis-dienelactone + H2O <=> 2-Chloro-5-methylmaleylacetate (R09222, EC 3.1.1.45). Catalysed by carboxymethylenebutenolidase: KU54_003675, KU54_026095.
Gallate <=> (1E)-4-Oxobut-1-ene-1,2,4-tricarboxylate. Gallate + Oxygen <=> (1E)-4-Oxobut-1-ene-1,2,4-tricarboxylate (R09565, EC 1.13.11.57). Catalysed by gallate dioxygenase: KU54_000280.
Ethanol <=> Acetaldehyde. Ethanol + Ubiquinone <=> Acetaldehyde + Ubiquinol (R09479, EC 1.1.5.5). Catalysed by alcohol dehydrogenase (quinone), cytochrome c subunit: KU54_011025.
1D-chiro-Inositol <=> 1-Keto-D-chiro-inositol. 1D-chiro-Inositol + NAD+ <=> 1-Keto-D-chiro-inositol + NADH + H+ (R09951, EC 1.1.1.369). Catalysed by myo-inositol 2-dehydrogenase / D-chiro-inositol 1-dehydrogenase: KU54_019860, KU54_023875.
1-Keto-D-chiro-inositol <=> 2,4,6/3,5-Pentahydroxycyclohexanone (R09952, EC 5.3.99.11). Catalysed by 2-keto-myo-inositol isomerase: KU54_023920.
Methanesulfonic acid <=> Sulfite. Methanesulfonic acid + Reduced FMN + Oxygen <=> FMN + Sulfite + H2O + Formaldehyde (R10206, EC 1.14.14.34, 1.14.14.5). Catalysed by FMN reductase: KU54_017135; alkanesulfonate monooxygenase: KU54_005330, KU54_010870, KU54_017145.
Oxamate <=> Ammonia + Oxalate. Oxamate + H2O <=> Oxalate + Ammonia (R11617, EC 3.5.1.126). Catalysed by oxamate amidohydrolase: KU54_012680.
3,24-Dioxocholest-4-en-26-oyl-CoA <=> 3-Oxochol-4-en-24-oyl-CoA. 3,24-Dioxocholest-4-en-26-oyl-CoA + CoA <=> 3-Oxochol-4-en-24-oyl-CoA + Propanoyl-CoA (R13467, EC 2.3.1.16). Catalysed by acetyl-CoA acyltransferase: fadI, fadA.
3,22-Dioxochol-4-en-24-oyl-CoA <=> 3-Oxopregnene-20-carboxyl-CoA. 3,22-Dioxochol-4-en-24-oyl-CoA + CoA <=> 3-Oxopregnene-20-carboxyl-CoA + Acetyl-CoA (R13471, EC 2.3.1.16). Catalysed by acetyl-CoA acyltransferase: fadI, fadA.
3-[(3aS,4S,5R,7aS)-5-Hydroxy-7a-methyl-1-oxooctahydro-1H-inden-4-yl]-3-oxopropanoyl-CoA <=> (3aS,4S,5R,7aS)-5-Hydroxy-7a-methyl-1-oxooctahydro-1H-indene-4-carboxyl-CoA + Acetyl-CoA. 3-[(3aS,4S,5R,7aS)-5-Hydroxy-7a-methyl-1-oxooctahydro-1H-inden-4-yl]-3-oxopropanoyl-CoA + CoA <=> (3aS,4S,5R,7aS)-5-Hydroxy-7a-methyl-1-oxooctahydro-1H-indene-4-carboxyl-CoA + Acetyl-CoA (R13479, EC 2.3.1.16). Catalysed by acetyl-CoA acyltransferase: fadI, fadA.
9-Carboxy-6-methyl-3,7-dioxononanoyl-CoA <=> 7-Carboxy-4-methyl-5-oxoheptanoyl-CoA. 9-Carboxy-6-methyl-3,7-dioxononanoyl-CoA + CoA <=> 7-Carboxy-4-methyl-5-oxoheptanoyl-CoA + Acetyl-CoA (R13483, EC 2.3.1.16). Catalysed by acetyl-CoA acyltransferase: fadI, fadA.

[Other genes on the map]
KU54_005280: hypothetical protein [K02431; EC 5.1.3.29]
KU54_006755: 2Fe-2S ferredoxin [K04755]
KU54_004840: cupin [K26933; EC 4.2.99.25]

[Modules complete in this genome]
Pentose phosphate pathway (Pentose phosphate cycle) (M00004)
Pentose phosphate pathway, oxidative phase, glucose-6P => ribulose-5P (M00006)
Pentose phosphate pathway, non-oxidative phase, fructose-6P => ribose-5P (M00007)
Entner-Doudoroff pathway, glucose-6P => glyceraldehyde-3P + pyruvate (M00008)
Assimilatory sulfate reduction, sulfate => H2S (M00176)
Homoprotocatechuate degradation, homoprotocatechuate => 2-oxohept-3-enedioate (M00533)
Trans-cinnamate degradation, trans-cinnamate => acetyl-CoA (M00545)
Ascorbate degradation, ascorbate => D-xylulose-5P (M00550)
Assimilatory nitrate reduction, nitrate => ammonia (M00531)
Dissimilatory nitrate reduction, nitrate => ammonia (M00530)
Benzoate degradation, benzoate => catechol / methylbenzoate => methylcatechol (M00551)
Catechol ortho-cleavage, catechol => 3-oxoadipate (M00568)
Galacturonate degradation, bacteria, galacturonate => pyruvate + glyceraldehyde-3P (M00631)
Phosphate acetyltransferase-acetate kinase pathway, acetyl-CoA => acetate (M00579)
CAM (Crassulacean acid metabolism), dark (M00168)
Phenylacetate degradation, phenylaxetate => acetyl-CoA/succinyl-CoA (M00878)
